Biosynthesis of amino acids - Hymenobacter sp. APR13
KEGG pathway hym01230
Organism: Hymenobacter sp. APR13 (Prokaryotes > Bacteria > Bacteroidota > Hymenobacter)
Projected from a reference pathway through KEGG orthologs, so not all of it need apply to this organism.
Class: Pathway map

## Lysine biosynthesis, DAP aminotransferase pathway, aspartate => lysine (module M00527, complete in this genome)
(1) L-Aspartate => 4-Phospho-L-aspartate. ATP + L-Aspartate <=> ADP + 4-Phospho-L-aspartate (R00480, EC 2.7.2.4). Catalysed by aspartate kinase: N008_01410, N008_19285; bifunctional aspartokinase / homoserine dehydrogenase 1: N008_08750.
(2) 4-Phospho-L-aspartate => L-Aspartate 4-semialdehyde. L-Aspartate 4-semialdehyde + Orthophosphate + NADP+ <=> 4-Phospho-L-aspartate + NADPH + H+ (R02291, EC 1.2.1.11). Catalysed by aspartate-semialdehyde dehydrogenase: N008_05680.
(3) L-Aspartate 4-semialdehyde => (2S,4S)-4-Hydroxy-2,3,4,5-tetrahydrodipicolinate. L-Aspartate 4-semialdehyde + Pyruvate <=> (2S,4S)-4-Hydroxy-2,3,4,5-tetrahydrodipicolinate + H2O (R10147, EC 4.3.3.7). Catalysed by 4-hydroxy-tetrahydrodipicolinate synthase: N008_18875.
(4) (2S,4S)-4-Hydroxy-2,3,4,5-tetrahydrodipicolinate => 2,3,4,5-Tetrahydrodipicolinate. 2,3,4,5-Tetrahydrodipicolinate + NAD+ + H2O <=> (2S,4S)-4-Hydroxy-2,3,4,5-tetrahydrodipicolinate + NADH + H+ (R04198, EC 1.17.1.8). Catalysed by 4-hydroxy-tetrahydrodipicolinate reductase: N008_13715. Alternatively: 2,3,4,5-Tetrahydrodipicolinate + NADP+ + H2O <=> (2S,4S)-4-Hydroxy-2,3,4,5-tetrahydrodipicolinate + NADPH + H+ (R04199, EC 1.17.1.8). Catalysed by 4-hydroxy-tetrahydrodipicolinate reductase: N008_13715.
(5) 2,3,4,5-Tetrahydrodipicolinate => LL-2,6-Diaminoheptanedioate. LL-2,6-Diaminoheptanedioate + 2-Oxoglutarate <=> 2,3,4,5-Tetrahydrodipicolinate + L-Glutamate + H2O (R07613, EC 2.6.1.83). Catalysed by LL-diaminopimelate aminotransferase: N008_08455.
(6) LL-2,6-Diaminoheptanedioate <=> meso-2,6-Diaminoheptanedioate (R02735, EC 5.1.1.7). Catalysed by diaminopimelate epimerase: N008_11600.
(7) meso-2,6-Diaminoheptanedioate => L-Lysine. meso-2,6-Diaminoheptanedioate <=> L-Lysine + CO2 (R00451, EC 4.1.1.20). Catalysed by diaminopimelate decarboxylase: N008_01415.

## Histidine biosynthesis, PRPP => histidine (module M00026, complete in this genome)
(1) 5-Phospho-alpha-D-ribose 1-diphosphate => 1-(5-Phospho-D-ribosyl)-ATP. 1-(5-Phospho-D-ribosyl)-ATP + Diphosphate <=> ATP + 5-Phospho-alpha-D-ribose 1-diphosphate (R01071, EC 2.4.2.17). Catalysed by ATP phosphoribosyltransferase: N008_18105.
(2) 1-(5-Phospho-D-ribosyl)-ATP => Phosphoribosyl-AMP. 1-(5-Phospho-D-ribosyl)-ATP + H2O <=> Phosphoribosyl-AMP + Diphosphate (R04035, EC 3.6.1.31). Catalysed by phosphoribosyl-AMP cyclohydrolase / phosphoribosyl-ATP pyrophosphohydrolase: N008_18060.
(3) Phosphoribosyl-AMP => 5-(5-Phospho-D-ribosylaminoformimino)-1-(5-phosphoribosyl)-imidazole-4-carboxamide. Phosphoribosyl-AMP + H2O <=> 5-(5-Phospho-D-ribosylaminoformimino)-1-(5-phosphoribosyl)-imidazole-4-carboxamide (R04037, EC 3.5.4.19). Catalysed by phosphoribosyl-AMP cyclohydrolase / phosphoribosyl-ATP pyrophosphohydrolase: N008_18060.
(4) 5-(5-Phospho-D-ribosylaminoformimino)-1-(5-phosphoribosyl)-imidazole-4-carboxamide <=> N-(5'-Phospho-D-1'-ribulosylformimino)-5-amino-1-(5''-phospho-D-ribosyl)-4-imidazolecarboxamide (R04640, EC 5.3.1.16). Catalysed by phosphoribosylformimino-5-aminoimidazole carboxamide ribotide isomerase: N008_18075.
(5) N-(5'-Phospho-D-1'-ribulosylformimino)-5-amino-1-(5''-phospho-D-ribosyl)-4-imidazolecarboxamide => D-erythro-1-(Imidazol-4-yl)glycerol 3-phosphate. N-(5'-Phospho-D-1'-ribulosylformimino)-5-amino-1-(5''-phospho-D-ribosyl)-4-imidazolecarboxamide + L-Glutamine <=> D-erythro-1-(Imidazol-4-yl)glycerol 3-phosphate + 1-(5'-Phosphoribosyl)-5-amino-4-imidazolecarboxamide + L-Glutamate (R04558, EC 4.3.2.10). Catalysed by imidazole glycerol-phosphate synthase subunit HisF: N008_18065; imidazole glycerol-phosphate synthase subunit HisH: N008_18080.
(6) D-erythro-1-(Imidazol-4-yl)glycerol 3-phosphate => 3-(Imidazol-4-yl)-2-oxopropyl phosphate. D-erythro-1-(Imidazol-4-yl)glycerol 3-phosphate <=> 3-(Imidazol-4-yl)-2-oxopropyl phosphate + H2O (R03457, EC 4.2.1.19). Catalysed by imidazoleglycerol-phosphate dehydratase / histidinol-phosphatase: N008_18085.
(7) 3-(Imidazol-4-yl)-2-oxopropyl phosphate => L-Histidinol phosphate. L-Histidinol phosphate + 2-Oxoglutarate <=> 3-(Imidazol-4-yl)-2-oxopropyl phosphate + L-Glutamate (R03243, EC 2.6.1.9). Catalysed by histidinol-phosphate aminotransferase: N008_18095.
(8) L-Histidinol phosphate => L-Histidinol. L-Histidinol phosphate + H2O <=> L-Histidinol + Orthophosphate (R03013, EC 3.1.3.15). Catalysed by imidazoleglycerol-phosphate dehydratase / histidinol-phosphatase: N008_18085.
(9) L-Histidinol => L-Histidinal. L-Histidinol + NAD+ <=> L-Histidinal + NADH + H+ (R03012, EC 1.1.1.23). Catalysed by histidinol dehydrogenase: N008_18100.
(10) L-Histidinal => L-Histidine. L-Histidinal + H2O + NAD+ <=> L-Histidine + NADH + H+ (R01163, EC 1.1.1.23). Catalysed by histidinol dehydrogenase: N008_18100.

## Tryptophan biosynthesis, chorismate => tryptophan (module M00023, complete in this genome)
(1) Chorismate => Anthranilate. Chorismate + Ammonia <=> Anthranilate + Pyruvate + H2O (R00985, EC 4.1.3.27). Catalysed by anthranilate synthase component I: N008_00630; anthranilate synthase component II: N008_00625, N008_06210. Alternatively: Chorismate + L-Glutamine <=> Anthranilate + Pyruvate + L-Glutamate (R00986, EC 4.1.3.27). Catalysed by anthranilate synthase component I: N008_00630; anthranilate synthase component II: N008_00625, N008_06210.
(2) Anthranilate => N-(5-Phospho-D-ribosyl)anthranilate. N-(5-Phospho-D-ribosyl)anthranilate + Diphosphate <=> Anthranilate + 5-Phospho-alpha-D-ribose 1-diphosphate (R01073, EC 2.4.2.18). Catalysed by anthranilate phosphoribosyltransferase: N008_00620.
(3) N-(5-Phospho-D-ribosyl)anthranilate <=> 1-(2-Carboxyphenylamino)-1-deoxy-D-ribulose 5-phosphate (R03509, EC 5.3.1.24). Catalysed by phosphoribosylanthranilate isomerase: N008_00610, N008_18165.
(4) 1-(2-Carboxyphenylamino)-1-deoxy-D-ribulose 5-phosphate => Indoleglycerol phosphate. 1-(2-Carboxyphenylamino)-1-deoxy-D-ribulose 5-phosphate <=> Indoleglycerol phosphate + CO2 + H2O (R03508, EC 4.1.1.48). Catalysed by indole-3-glycerol phosphate synthase: N008_00615.
(5) Indoleglycerol phosphate => L-Tryptophan. L-Serine + Indoleglycerol phosphate <=> L-Tryptophan + D-Glyceraldehyde 3-phosphate + H2O (R02722, EC 4.2.1.20). Catalysed by tryptophan synthase alpha chain: N008_00595; tryptophan synthase beta chain: N008_00600.

## Threonine biosynthesis, aspartate => homoserine => threonine (module M00018, complete in this genome)
(1) L-Aspartate => 4-Phospho-L-aspartate. Reaction R00480 (N008_01410, N008_19285, N008_08750), as in step 1 of module M00527.
(2) 4-Phospho-L-aspartate => L-Aspartate 4-semialdehyde. Reaction R02291 (N008_05680), as in step 2 of module M00527.
(3) L-Aspartate 4-semialdehyde => L-Homoserine. L-Homoserine + NAD+ <=> L-Aspartate 4-semialdehyde + NADH + H+ (R01773, EC 1.1.1.3). Catalysed by homoserine dehydrogenase: N008_05745; bifunctional aspartokinase / homoserine dehydrogenase 1: N008_08750. Alternatively: L-Homoserine + NADP+ <=> L-Aspartate 4-semialdehyde + NADPH + H+ (R01775, EC 1.1.1.3). Catalysed by homoserine dehydrogenase: N008_05745; bifunctional aspartokinase / homoserine dehydrogenase 1: N008_08750.
(4) L-Homoserine => O-Phospho-L-homoserine. ATP + L-Homoserine <=> ADP + O-Phospho-L-homoserine (R01771, EC 2.7.1.39). Catalysed by homoserine kinase: N008_08745.
(5) O-Phospho-L-homoserine => L-Threonine. O-Phospho-L-homoserine + H2O <=> L-Threonine + Orthophosphate (R01466, EC 4.2.3.1). Catalysed by threonine synthase: N008_04530, N008_08740.

## Pentose phosphate pathway, non-oxidative phase, fructose-6P => ribose-5P (module M00007, complete in this genome)
(1) D-Fructose 6-phosphate + D-Glyceraldehyde 3-phosphate <=> D-Erythrose 4-phosphate + D-Xylulose 5-phosphate (R01067, EC 2.2.1.1). Catalysed by transketolase: N008_15815, N008_15830.
(2) D-Erythrose 4-phosphate + D-Fructose 6-phosphate <=> Sedoheptulose 7-phosphate + D-Glyceraldehyde 3-phosphate. Sedoheptulose 7-phosphate + D-Glyceraldehyde 3-phosphate <=> D-Erythrose 4-phosphate + D-Fructose 6-phosphate (R08575, EC 2.2.1.2). Catalysed by transaldolase: N008_00325.
(3) Sedoheptulose 7-phosphate + D-Glyceraldehyde 3-phosphate <=> D-Ribose 5-phosphate + D-Xylulose 5-phosphate (R01641, EC 2.2.1.1). Catalysed by transketolase: N008_15815, N008_15830.
(4) D-Xylulose 5-phosphate <=> D-Ribulose 5-phosphate. D-Ribulose 5-phosphate <=> D-Xylulose 5-phosphate (R01529, EC 5.1.3.1). Catalysed by ribulose-phosphate 3-epimerase: N008_18140.
(5) D-Ribulose 5-phosphate <=> D-Ribose 5-phosphate. D-Ribose 5-phosphate <=> D-Ribulose 5-phosphate (R01056, EC 5.3.1.6). Catalysed by ribose 5-phosphate isomerase B: N008_08420.

## Citrate cycle, first carbon oxidation, oxaloacetate => 2-oxoglutarate (module M00010, complete in this genome)
(1) Oxaloacetate + Acetyl-CoA => Citrate. Citrate + CoA <=> Acetyl-CoA + H2O + Oxaloacetate (R00351, EC 2.3.3.1). Catalysed by citrate synthase: gltA (N008_18610).
(2) Citrate => Isocitrate. Citrate <=> cis-Aconitate + H2O (R01325, EC 4.2.1.3). Catalysed by aconitate hydratase A / 2-methylisocitrate dehydratase: N008_01985. Then: Isocitrate <=> cis-Aconitate + H2O (R01900, EC 4.2.1.3). Catalysed by aconitate hydratase A / 2-methylisocitrate dehydratase: N008_01985. Alternatively: Citrate <=> Isocitrate (R01324, EC 4.2.1.3). Catalysed by aconitate hydratase A / 2-methylisocitrate dehydratase: N008_01985.
(3) Isocitrate => 2-Oxoglutarate. Isocitrate + NADP+ <=> Oxalosuccinate + NADPH + H+ (R01899, EC 1.1.1.42). Catalysed by isocitrate dehydrogenase: N008_04915, N008_05690. Then: Oxalosuccinate <=> 2-Oxoglutarate + CO2 (R00268, EC 1.1.1.42). Catalysed by isocitrate dehydrogenase: N008_04915, N008_05690. Alternatively: Isocitrate + NADP+ <=> 2-Oxoglutarate + CO2 + NADPH + H+ (R00267, EC 1.1.1.42). Catalysed by isocitrate dehydrogenase: N008_04915, N008_05690. Alternatively: Isocitrate + NAD+ <=> 2-Oxoglutarate + CO2 + NADH + H+ (R00709, EC 1.1.1.41). Catalysed by isocitrate dehydrogenase (NAD+): N008_07720.

## Cysteine biosynthesis, serine => cysteine (module M00021, complete in this genome)
(1) L-Serine => O-Acetyl-L-serine. L-Serine + Acetyl-CoA <=> O-Acetyl-L-serine + CoA (R00586, EC 2.3.1.30). Catalysed by serine O-acetyltransferase: N008_04035.
(2) O-Acetyl-L-serine + Hydrogen sulfide => L-Cysteine. O-Acetyl-L-serine + Hydrogen sulfide <=> L-Cysteine + Acetate (R00897, EC 2.5.1.47). Catalysed by cysteine synthase: N008_04040.

## Cysteine biosynthesis, homocysteine + serine => cysteine (module M00338, complete in this genome)
(1) L-Serine + L-Homocysteine => L-Cystathionine. L-Serine + L-Homocysteine <=> L-Cystathionine + H2O (R01290, EC 4.2.1.22). Catalysed by cystathionine beta-synthase: N008_04785.
(2) L-Cystathionine => L-Cysteine. L-Cystathionine + H2O <=> L-Cysteine + Ammonia + 2-Oxobutanoate (R01001, EC 4.4.1.1). Catalysed by cystathionine gamma-lyase: N008_12435.

## Lysine biosynthesis, succinyl-DAP pathway, aspartate => lysine (module M00016, partly present)
(1) L-Aspartate => 4-Phospho-L-aspartate. Reaction R00480 (N008_01410, N008_19285, N008_08750), as in step 1 of module M00527.
(2) 4-Phospho-L-aspartate => L-Aspartate 4-semialdehyde. Reaction R02291 (N008_05680), as in step 2 of module M00527.
(3) L-Aspartate 4-semialdehyde => (2S,4S)-4-Hydroxy-2,3,4,5-tetrahydrodipicolinate. Reaction R10147 (N008_18875), as in step 3 of module M00527.
(4) (2S,4S)-4-Hydroxy-2,3,4,5-tetrahydrodipicolinate => 2,3,4,5-Tetrahydrodipicolinate. Reaction R04198 (N008_13715), as in step 4 of module M00527. Alternatively: Reaction R04199 (N008_13715), as in step 4 of module M00527.
(5) 2,3,4,5-Tetrahydrodipicolinate => N-Succinyl-2-L-amino-6-oxoheptanedioate. Succinyl-CoA + 2,3,4,5-Tetrahydrodipicolinate + H2O <=> CoA + N-Succinyl-2-L-amino-6-oxoheptanedioate (R04365, EC 2.3.1.117). Catalysed by 2,3,4,5-tetrahydropyridine-2,6-dicarboxylate N-succinyltransferase: N008_18585.
(6) N-Succinyl-2-L-amino-6-oxoheptanedioate => N-Succinyl-LL-2,6-diaminoheptanedioate. N-Succinyl-LL-2,6-diaminoheptanedioate + 2-Oxoglutarate <=> N-Succinyl-2-L-amino-6-oxoheptanedioate + L-Glutamate (R04475, EC 2.6.1.17). Catalysed by acetylornithine/N-succinyldiaminopimelate aminotransferase: N008_02840.
(7) N-Succinyl-LL-2,6-diaminoheptanedioate => LL-2,6-Diaminoheptanedioate. Reaction R02734. No gene is listed for this step.
(8) LL-2,6-Diaminoheptanedioate => meso-2,6-Diaminoheptanedioate. Reaction R02735 (N008_11600), as in step 6 of module M00527.
(9) meso-2,6-Diaminoheptanedioate => L-Lysine. Reaction R00451 (N008_01415), as in step 7 of module M00527.

## Methionine biosynthesis, aspartate => homoserine => methionine (module M00017, partly present)
(1) L-Aspartate => 4-Phospho-L-aspartate. Reaction R00480 (N008_01410, N008_19285, N008_08750), as in step 1 of module M00527.
(2) 4-Phospho-L-aspartate => L-Aspartate 4-semialdehyde. Reaction R02291 (N008_05680), as in step 2 of module M00527.
(3) L-Aspartate 4-semialdehyde => L-Homoserine. Reaction R01773 (N008_05745, N008_08750), as in step 3 of module M00018. Alternatively: Reaction R01775 (N008_05745, N008_08750), as in step 3 of module M00018.
(4) L-Homoserine => O-Succinyl-L-homoserine. Succinyl-CoA + L-Homoserine <=> CoA + O-Succinyl-L-homoserine (R01777, EC 2.3.1.46). Catalysed by homoserine O-acetyltransferase/O-succinyltransferase: N008_05740.
(5) O-Succinyl-L-homoserine => L-Cystathionine. Reaction R03260. No gene is listed for this step.
(6) From the product of step 3: L-Homoserine => O-Phospho-L-homoserine. Reaction R01771 (N008_08745), as in step 4 of module M00018.
(7) O-Phospho-L-homoserine => L-Cystathionine. Reaction R13363. No gene is listed for this step.
(8) L-Cystathionine => L-Homocysteine. Reaction R01286. No gene is listed for this step.
(9) L-Homocysteine => L-Methionine. 5-Methyltetrahydrofolate + L-Homocysteine <=> Tetrahydrofolate + L-Methionine (R00946, EC 2.1.1.13). Catalysed by 5-methyltetrahydrofolate--homocysteine methyltransferase: N008_09100.

## Shikimate pathway, phosphoenolpyruvate + erythrose-4P => chorismate (module M00022, partly present)
(1) Phosphoenolpyruvate + D-Erythrose 4-phosphate => 2-Dehydro-3-deoxy-D-arabino-heptonate 7-phosphate. Phosphoenolpyruvate + D-Erythrose 4-phosphate + H2O <=> 2-Dehydro-3-deoxy-D-arabino-heptonate 7-phosphate + Orthophosphate (R01826, EC 2.5.1.54). Catalysed by 3-deoxy-7-phosphoheptulonate synthase: N008_00590.
(2) 2-Dehydro-3-deoxy-D-arabino-heptonate 7-phosphate => 3-Dehydroquinate. 2-Dehydro-3-deoxy-D-arabino-heptonate 7-phosphate <=> 3-Dehydroquinate + Orthophosphate (R03083, EC 4.2.3.4). Catalysed by 3-dehydroquinate synthase: N008_03530.
(3) 3-Dehydroquinate => 3-Dehydroshikimate. 3-Dehydroquinate <=> 3-Dehydroshikimate + H2O (R03084, EC 4.2.1.10). Catalysed by 3-dehydroquinate dehydratase II: N008_00855.
(4) 3-Dehydroshikimate => Shikimate. Reaction R02413. No gene is listed for this step.
(5) Shikimate => Shikimate 3-phosphate. ATP + Shikimate <=> ADP + Shikimate 3-phosphate (R02412, EC 2.7.1.71). Catalysed by shikimate kinase: N008_09825.
(6) Shikimate 3-phosphate => 5-O-(1-Carboxyvinyl)-3-phosphoshikimate. Phosphoenolpyruvate + Shikimate 3-phosphate <=> Orthophosphate + 5-O-(1-Carboxyvinyl)-3-phosphoshikimate (R03460, EC 2.5.1.19). Catalysed by 3-phosphoshikimate 1-carboxyvinyltransferase: N008_03525.
(7) 5-O-(1-Carboxyvinyl)-3-phosphoshikimate => Chorismate. 5-O-(1-Carboxyvinyl)-3-phosphoshikimate <=> Chorismate + Orthophosphate (R01714, EC 4.2.3.5). Catalysed by chorismate synthase: N008_12065.

## Arginine biosynthesis, glutamate => acetylcitrulline => arginine (module M00845, partly present)
(1) L-Glutamate => N-Acetyl-L-glutamate. Reaction R00259. No gene is listed for this step.
(2) N-Acetyl-L-glutamate => N-Acetyl-L-glutamate 5-phosphate. ATP + N-Acetyl-L-glutamate <=> ADP + N-Acetyl-L-glutamate 5-phosphate (R02649, EC 2.7.2.8). Catalysed by acetylglutamate kinase: N008_02865.
(3) N-Acetyl-L-glutamate 5-phosphate => N-Acetyl-L-glutamate 5-semialdehyde. N-Acetyl-L-glutamate 5-semialdehyde + Orthophosphate + NADP+ <=> N-Acetyl-L-glutamate 5-phosphate + NADPH + H+ (R03443, EC 1.2.1.38). Catalysed by N-acetyl-gamma-glutamyl-phosphate reductase: N008_02850.
(4) N-Acetyl-L-glutamate 5-semialdehyde => N-Acetylornithine. N-Acetylornithine + 2-Oxoglutarate <=> N-Acetyl-L-glutamate 5-semialdehyde + L-Glutamate (R02283, EC 2.6.1.11). Catalysed by acetylornithine/N-succinyldiaminopimelate aminotransferase: N008_02840.
(5) N-Acetylornithine + Carbamoyl phosphate => N-Acetyl-L-citrulline. Reaction R07245. No gene is listed for this step.
(6) N-Acetyl-L-citrulline => L-Citrulline. N-Acetyl-L-citrulline + H2O <=> Acetate + L-Citrulline (R09107, EC 3.5.1.16). Catalysed by acetylornithine deacetylase: N008_02870.
(7) L-Citrulline + L-Aspartate => N-(L-Arginino)succinate. ATP + L-Citrulline + L-Aspartate <=> AMP + Diphosphate + N-(L-Arginino)succinate (R01954, EC 6.3.4.5). Catalysed by argininosuccinate synthase: N008_02855.
(8) N-(L-Arginino)succinate => L-Arginine + Fumarate. N-(L-Arginino)succinate <=> Fumarate + L-Arginine (R01086, EC 4.3.2.1). Catalysed by argininosuccinate lyase: N008_02875.

## Glycolysis, core module involving three-carbon compounds (module M00002, partly present)
(1) Glycerone phosphate <=> D-Glyceraldehyde 3-phosphate. D-Glyceraldehyde 3-phosphate <=> Glycerone phosphate (R01015, EC 5.3.1.1). Catalysed by triosephosphate isomerase (TIM): N008_10745.
(2) D-Glyceraldehyde 3-phosphate <=> 3-Phospho-D-glyceroyl phosphate. D-Glyceraldehyde 3-phosphate + Orthophosphate + NAD+ <=> 3-Phospho-D-glyceroyl phosphate + NADH + H+ (R01061, EC 1.2.1.12). Catalysed by glyceraldehyde 3-phosphate dehydrogenase (phosphorylating): gapA (N008_16095).
(3) 3-Phospho-D-glyceroyl phosphate <=> 3-Phospho-D-glycerate. Reaction R01512. No gene is listed for this step.
(4) 3-Phospho-D-glycerate <=> 2-Phospho-D-glycerate. 2-Phospho-D-glycerate <=> 3-Phospho-D-glycerate (R01518, EC 5.4.2.12). Catalysed by 2,3-bisphosphoglycerate-independent phosphoglycerate mutase: N008_08780.
(5) 2-Phospho-D-glycerate <=> Phosphoenolpyruvate. 2-Phospho-D-glycerate <=> Phosphoenolpyruvate + H2O (R00658, EC 4.2.1.11). Catalysed by enolase 1/2/3: eno (N008_11505).
(6) Phosphoenolpyruvate => Pyruvate. Reaction R00200. No gene is listed for this step.

## Phenylalanine biosynthesis, chorismate => phenylpyruvate => phenylalanine (module M00024, partly present)
(1) Chorismate <=> Prephenate (R01715, EC 5.4.99.5). Catalysed by chorismate mutase: N008_03550, N008_08465.
(2) Prephenate => Phenylpyruvate. Prephenate <=> Phenylpyruvate + H2O + CO2 (R01373, EC 4.2.1.51). Catalysed by prephenate dehydratase: N008_08450.
(3) Phenylpyruvate => L-Phenylalanine. L-Phenylalanine + 2-Oxoglutarate <=> Phenylpyruvate + L-Glutamate (R00694, EC 2.6.1.1, 2.6.1.9). Catalysed by aspartate aminotransferase: N008_03005, N008_04960, N008_14965, N008_19200; histidinol-phosphate aminotransferase: N008_18095.

## Tyrosine biosynthesis, chorismate => HPP => tyrosine (module M00025, partly present)
(1) Chorismate => Prephenate. Reaction R01715 (N008_03550, N008_08465), as in step 1 of module M00024.
(2) Prephenate => 3-(4-Hydroxyphenyl)pyruvate. Prephenate + NAD+ <=> 3-(4-Hydroxyphenyl)pyruvate + CO2 + NADH + H+ (R01728, EC 1.3.1.12). Catalysed by prephenate dehydrogenase: N008_08460.
(3) 3-(4-Hydroxyphenyl)pyruvate => L-Tyrosine. L-Tyrosine + 2-Oxoglutarate <=> 3-(4-Hydroxyphenyl)pyruvate + L-Glutamate (R00734, EC 2.6.1.1, 2.6.1.9). Catalysed by aspartate aminotransferase: N008_03005, N008_04960, N008_14965, N008_19200; histidinol-phosphate aminotransferase: N008_18095.

## Serine biosynthesis, glycerate-3P => serine (module M00020, partly present)
(1) 3-Phospho-D-glycerate <=> 3-Phosphonooxypyruvate. 3-Phospho-D-glycerate + NAD+ <=> 3-Phosphonooxypyruvate + NADH + H+ (R01513, EC 1.1.1.95). Catalysed by D-3-phosphoglycerate dehydrogenase / 2-oxoglutarate reductase: N008_13775, N008_19595.
(2) 3-Phosphonooxypyruvate <=> O-Phospho-L-serine. O-Phospho-L-serine + 2-Oxoglutarate <=> 3-Phosphonooxypyruvate + L-Glutamate (R04173, EC 2.6.1.52). Catalysed by phosphoserine aminotransferase: N008_00860.
(3) O-Phospho-L-serine => L-Serine. Reaction R00582. No gene is listed for this step.

## Formaldehyde assimilation, ribulose monophosphate pathway (module M00345, partly present)
(1) D-Ribulose 5-phosphate + Formaldehyde <=> D-arabino-Hex-3-ulose 6-phosphate. Reaction R05338. No gene is listed for this step.
(2) D-arabino-Hex-3-ulose 6-phosphate <=> D-Fructose 6-phosphate. Reaction R05339. No gene is listed for this step.
(3) D-Fructose 6-phosphate <=> D-Fructose 1,6-bisphosphate. ATP + D-Fructose 6-phosphate <=> ADP + D-Fructose 1,6-bisphosphate (R00756, EC 2.7.1.11). Catalysed by 6-phosphofructokinase 1: N008_15755.
(4) D-Fructose 1,6-bisphosphate <=> D-Glyceraldehyde 3-phosphate. D-Fructose 1,6-bisphosphate <=> Glycerone phosphate + D-Glyceraldehyde 3-phosphate (R01068, EC 4.1.2.13). Catalysed by fructose-bisphosphate aldolase, class II: N008_07755; fructose-bisphosphate aldolase, class I: N008_12495.

## Further reactions
3-Methyl-2-oxobutanoic acid <=> L-Valine. L-Valine + 2-Oxoglutarate <=> 3-Methyl-2-oxobutanoic acid + L-Glutamate (R01214, EC 2.6.1.42). Catalysed by branched-chain amino acid aminotransferase: N008_13185.
(S)-3-Methyl-2-oxopentanoic acid <=> L-Isoleucine. L-Isoleucine + 2-Oxoglutarate <=> (S)-3-Methyl-2-oxopentanoic acid + L-Glutamate (R02199, EC 2.6.1.42). Catalysed by branched-chain amino acid aminotransferase: N008_13185.
L-Methionine => S-Adenosyl-L-methionine. Orthophosphate + Diphosphate + S-Adenosyl-L-methionine <=> ATP + L-Methionine + H2O (R00177, EC 2.5.1.6). Catalysed by S-adenosylmethionine synthetase: N008_10970.
N-Acetylornithine => L-Ornithine. N-Acetylornithine + H2O <=> Acetate + L-Ornithine (R00669, EC 3.5.1.16). Catalysed by acetylornithine deacetylase: N008_02870.
L-Arginine => L-Ornithine + Urea. L-Arginine + H2O <=> L-Ornithine + Urea (R00551, EC 3.5.3.1). Catalysed by arginase: N008_14260.
(S)-1-Pyrroline-5-carboxylate => L-Proline. L-Proline + NADP+ <=> (S)-1-Pyrroline-5-carboxylate + NADPH + H+ (R01251, EC 1.5.1.2). Catalysed by pyrroline-5-carboxylate reductase: N008_19030.
L-Arogenate => L-Phenylalanine. L-Arogenate <=> L-Phenylalanine + H2O + CO2 (R00691, EC 4.2.1.51). Catalysed by prephenate dehydratase: N008_08450.
D-Ribose 5-phosphate => 5-Phospho-alpha-D-ribose 1-diphosphate. ATP + D-Ribose 5-phosphate <=> AMP + 5-Phospho-alpha-D-ribose 1-diphosphate (R01049, EC 2.7.6.1). Catalysed by ribose-phosphate pyrophosphokinase: N008_04390.
Pyruvate => Oxaloacetate. ATP + Pyruvate + HCO3- <=> ADP + Orthophosphate + Oxaloacetate (R00344, EC 6.4.1.1). Catalysed by pyruvate carboxylase: N008_00525.
L-Aspartate <=> Oxaloacetate. L-Aspartate + 2-Oxoglutarate <=> Oxaloacetate + L-Glutamate (R00355, EC 2.6.1.1). Catalysed by aspartate aminotransferase: N008_03005, N008_04960, N008_14965, N008_19200.
L-Aspartate => L-Asparagine. ATP + L-Aspartate + Ammonia <=> AMP + Diphosphate + L-Asparagine (R00483, EC 6.3.1.1). Catalysed by aspartate--ammonia ligase: N008_15480.
L-Aspartate => L-Asparagine. ATP + L-Aspartate + L-Glutamine + H2O <=> AMP + Diphosphate + L-Asparagine + L-Glutamate (R00578, EC 6.3.5.4). Catalysed by asparagine synthase (glutamine-hydrolysing): N008_04015.
L-Glutamate => L-Glutamine. ATP + L-Glutamate + Ammonia <=> ADP + Orthophosphate + L-Glutamine (R00253, EC 6.3.1.2). Catalysed by glutamine synthetase: N008_16880.
L-Threonine <=> Glycine. L-Threonine <=> Glycine + Acetaldehyde (R00751, EC 4.1.2.48). Catalysed by threonine aldolase: N008_14845.
Glycine <=> L-Serine. 5,10-Methylenetetrahydrofolate + Glycine + H2O <=> Tetrahydrofolate + L-Serine (R00945, EC 2.1.2.1). Catalysed by glycine hydroxymethyltransferase: N008_08430.
L-Serine => Pyruvate. L-Serine <=> Pyruvate + Ammonia (R00220, EC 4.3.1.17). Catalysed by L-serine dehydratase: N008_06525, N008_17615.
(S)-1-Pyrroline-5-carboxylate => L-Proline. L-Proline + NAD+ <=> (S)-1-Pyrroline-5-carboxylate + NADH + H+ (R01248, EC 1.5.1.2). Catalysed by pyrroline-5-carboxylate reductase: N008_19030.
O-Phospho-L-serine => L-Cysteine. O-Phospho-L-serine + Hydrogen sulfide <=> L-Cysteine + Orthophosphate (R07274, EC 2.5.1.47). Catalysed by cysteine synthase: N008_04040.
L-Phenylalanine => L-Tyrosine. Tetrahydrobiopterin + L-Phenylalanine + Oxygen <=> Dihydrobiopterin + L-Tyrosine + H2O (R01795, EC 1.14.16.1). Catalysed by phenylalanine-4-hydroxylase: N008_00565, N008_00570.
L-Histidinol => L-Histidine. L-Histidinol + 2 NAD+ + H2O <=> L-Histidine + 2 NADH + 2 H+ (R01158, EC 1.1.1.23). Catalysed by histidinol dehydrogenase: N008_18100.
L-Leucine <=> 4-Methyl-2-oxopentanoate. L-Leucine + 2-Oxoglutarate <=> 4-Methyl-2-oxopentanoate + L-Glutamate (R01090, EC 2.6.1.42). Catalysed by branched-chain amino acid aminotransferase: N008_13185.

## Modules complete in this genome
Lysine biosynthesis, DAP aminotransferase pathway, aspartate => lysine (M00527)
Cysteine biosynthesis, serine => cysteine (M00021)
Tryptophan biosynthesis, chorismate => tryptophan (M00023)
Histidine biosynthesis, PRPP => histidine (M00026)
Cysteine biosynthesis, homocysteine + serine => cysteine (M00338)
Citrate cycle, first carbon oxidation, oxaloacetate => 2-oxoglutarate (M00010)
PRPP biosynthesis, ribose-5P => PRPP (M00005)
Pentose phosphate pathway, non-oxidative phase, fructose-6P => ribose-5P (M00007)
Threonine biosynthesis, aspartate => homoserine => threonine (M00018)
